One subsystem of Path2Models BMID000000141067, a genome-scale metabolic model of Actinoplanes missouriensis (strain ATCC 14538 / DSM 43046 / CBS 188.64 / JCM 3121 / NCIMB 12654 / NBRC 102363 / 431): 28 reactions and 51 genes.
The model assigns no subsystems; reactions are grouped by the KEGG pathway of their KEGG reaction, so a group may be only a fragment of its pathway. Arrows are two-way because the pipeline did not curate directions.

1. isocitrate hydro-lyase (cis-aconitate-forming), EC 4.2.1.3
   H2O + cis-aconitate(3-) <=> isocitrate(3-)  (intracellular)
   Genes: AMIS_16520

2. isocitrate glyoxylate-lyase (succinate-forming), EC 4.1.3.1
   isocitrate(3-) <=> succinate(2-) + glyoxylate  (intracellular)
   Genes: AMIS_52590

3. acetyl-CoA:glyoxylate C-acetyltransferase (thioester-hydrolysing, carboxymethyl-forming), EC 2.3.3.9, 4.1.3.2
   H2O + acetyl-CoA(4-) + glyoxylate <=> H(+) + CoA + (S)-malate  (intracellular)
   Genes: AMIS_52600 or AMIS_63770

4. (S)-malate:NAD+ oxidoreductase, EC 1.1.1.299, 1.1.1.37, 1.1.1.38
   H(+) + NADH(2-) + oxaloacetate <=> NAD(+) + (S)-malate  (intracellular)
   Genes: AMIS_33680

5. Formate:NAD+ oxidoreductase, EC 1.2.1.2
   formate + NAD(+) <=> NADH(2-) + CO(2)  (intracellular)
   Genes: AMIS_59130 or AMIS_59140 or AMIS_59150

6. glycine synthase, EC 1.4.4.2, 1.8.1.4, 2.1.2.10
   glycine + (6S)-5,6,7,8-tetrahydrofolate + NAD(+) <=> NADH(2-) + CO(2) + NH4(+) + (6R)-5,10-methylenetetrahydrofolate  (intracellular)
   Genes: AMIS_46730 or AMIS_51850 or AMIS_13920 or AMIS_46740

7. 5,10-Methylenetetrahydrofolate:glycine hydroxymethyltransferase, EC 2.1.2.1
   (6R)-5,10-methylenetetrahydrofolate + H2O + glycine <=> L-serine + (6S)-5,6,7,8-tetrahydrofolate  (intracellular)
   Genes: AMIS_4650 or AMIS_72010 or AMIS_13920 or AMIS_46740

8. L-Serine:glyoxylate aminotransferase, EC 2.6.1.45
   L-serine + glyoxylate <=> glycine + 3-hydroxypyruvate  (intracellular)
   Genes: AMIS_4650 or AMIS_72010

9. 10-Formyltetrahydrofolate amidohydrolase, EC 3.5.1.10
   H2O + 10-formyltetrahydrofolate(2-) <=> H(+) + formate + (6S)-5,6,7,8-tetrahydrofolate  (intracellular)
   Genes: AMIS_51690

10. meso-tartrate:NAD+ oxidoreductase, EC 1.1.1.93, 1.3.1.7
   H(+) + NADH(2-) + 2-hydroxy-3-oxosuccinate(2-) <=> (2R,3S)-tartrate + NAD(+)  (intracellular)
   Genes: AMIS_29260

11. R06180, EC 1.1.1.93
   H(+) + NADH(2-) + 2-hydroxy-3-oxosuccinate(2-) <=> NAD(+) + L-tartrate  (intracellular)
   Genes: AMIS_29260

12. Glycolate:NAD+ oxidoreductase, EC 1.1.1.26, 1.1.1.29, 1.1.1.79
   H(+) + NADH(2-) + glyoxylate <=> glycolate + NAD(+)  (intracellular)
   Genes: AMIS_1770 or AMIS_51030 or AMIS_51040

13. Glycolate:oxygen 2-oxidoreductase, EC 1.1.3.-, 1.1.3.15
   hydrogen peroxide + glyoxylate <=> glycolate + dioxygen  (intracellular)
   Genes: AMIS_1770 or AMIS_51030 or AMIS_51040

14. 2-Phosphoglycolate phosphohydrolase, EC 3.1.3.18
   H2O + 2-phosphonatoglycolate(3-) <=> glycolate + phosphate  (intracellular)
   Genes: AMIS_3700 or AMIS_39410

15. glycolate:NADP+ oxidoreductase, EC 1.1.1.26, 1.1.1.79
   H(+) + NADPH + glyoxylate <=> glycolate + NADP(+)  (intracellular)
   Genes: AMIS_1770 or AMIS_51030 or AMIS_51040

16. glycolate:acceptor 2-oxidoreductase, EC 1.1.99.14
   AH2 + glyoxylate <=> glycolate + an oxidized electron acceptor  (intracellular)
   Genes: AMIS_1770 or AMIS_51030 or AMIS_51040

17. hydrogen-peroxide:hydrogen-peroxide oxidoreductase, EC 1.11.1.21, 1.11.1.6
   2 H2O + dioxygen <=> 2 hydrogen peroxide  (intracellular)
   Genes: AMIS_37880

18. D-Ribulose 1,5-bisphosphate oxygenase, EC 4.1.1.-, 4.1.1.39
   2 H(+) + 3-phospho-D-glycerate + 2-phosphonatoglycolate(3-) <=> D-ribulose 1,5-bisphosphate(4-) + dioxygen  (intracellular)
   Genes: AMIS_47440 or AMIS_78790

19. L-Glutamate:ammonia ligase (ADP-forming), EC 6.3.1.2
   H(+) + L-glutamine zwitterion + ADP + phosphate <=> NH4(+) + ATP + L-glutamate  (intracellular)
   Genes: AMIS_13500 or AMIS_13650 or AMIS_37080 or AMIS_69780

20. 4-hydroxy-2-oxoglutarate glyoxylate-lyase (pyruvate-forming), EC 4.1.1.3, 4.1.2.14, 4.1.3.16
   pyruvate + glyoxylate <=> 4-hydroxy-2-oxoglutarate(2-)  (intracellular)
   Genes: AMIS_46520 or AMIS_65670

21. citrate hydro-lyase (cis-aconitate-forming), EC 4.2.1.3, 4.2.1.4
   H2O + cis-aconitate(3-) <=> citrate  (intracellular)
   Genes: AMIS_16520

22. acetyl-CoA:oxaloacetate C-acetyltransferase (thioester-hydrolysing), EC 2.3.3.1, 2.3.3.3, 4.1.3.7
   H2O + acetyl-CoA(4-) + oxaloacetate <=> H(+) + CoA + citrate  (intracellular)
   Genes: AMIS_38370 or AMIS_3890 or AMIS_45810 or AMIS_54330 or AMIS_57030

23. Acetyl-CoA:acetyl-CoA C-acetyltransferase, EC 2.3.1.16, 2.3.1.9
   CoA + acetoacetyl-CoA(4-) <=> 2 acetyl-CoA(4-)  (intracellular)
   Genes: AMIS_19320 or AMIS_19400 or AMIS_21660 or AMIS_31070 or AMIS_42110 or AMIS_56270 or AMIS_60610 or AMIS_71680 or AMIS_7750

24. ATP:(R)-glycerate 3-phosphotransferase, EC 2.7.1.31
   H(+) + 3-phospho-D-glycerate + ADP <=> D-glycerate + ATP  (intracellular)
   Genes: AMIS_14090

25. (R)-Methylmalonyl-CoA CoA-carbonylmutase, EC 5.4.99.2
   succinyl-CoA(5-) <=> (R)-methylmalonyl-CoA(5-)  (intracellular)
   Genes: AMIS_7150 or AMIS_71640 or AMIS_74620

26. Methylmalonyl-CoA epimerase, EC 5.1.99.1
   (R)-methylmalonyl-CoA(5-) <=> (S)-methylmalonyl-CoA(5-)  (intracellular)
   Genes: AMIS_71690

27. Propanoyl-CoA:carbon-dioxide ligase (ADP-forming), EC 6.4.1.3
   H(+) + (S)-methylmalonyl-CoA(5-) + ADP + phosphate <=> ATP + bicarbonate + propionyl-CoA(4-)  (intracellular)
   Genes: AMIS_74440 or AMIS_78200

28. (2S)-ethylmalonyl-CoA epimerase, EC 5.1.99.1
   (2S)-ethylmalonyl-CoA <=> (S)-ethylmalonyl-CoA  (intracellular)
   Genes: AMIS_71690

Genes: AMIS_16520, AMIS_38370, AMIS_3890, AMIS_45810, AMIS_54330, AMIS_57030, AMIS_33680, AMIS_19320, AMIS_19400, AMIS_21660, AMIS_31070, AMIS_42110, AMIS_56270, AMIS_60610, AMIS_71680, AMIS_7750, AMIS_13500, AMIS_13650, AMIS_37080, AMIS_69780, AMIS_14090, AMIS_4650, AMIS_72010, AMIS_13920, AMIS_46740, AMIS_7150, AMIS_71640, AMIS_74620, AMIS_71690, AMIS_74440, AMIS_78200, AMIS_52600, AMIS_63770, AMIS_46520, AMIS_65670, AMIS_52590, AMIS_51690, AMIS_1770, AMIS_51030, AMIS_51040, AMIS_59130, AMIS_59140, AMIS_59150, AMIS_29260, AMIS_3700, AMIS_39410, AMIS_46730, AMIS_51850, AMIS_37880, AMIS_47440, AMIS_78790

Subsystem: Glyoxylate and dicarboxylate metabolism